One subsystem of Path2Models BMID000000141360, a genome-scale metabolic model of Flavobacterium columnare (strain ATCC 49512 / CIP 103533 / TG 44/87): 19 reactions and 18 genes.
The model assigns no subsystems; reactions are grouped by the KEGG pathway of their KEGG reaction, so a group may be only a fragment of its pathway. Arrows are two-way because the pipeline did not curate directions.

reaction | equation | compartment | EC | gene rule | PMID
CDP-diacylglycerol:L-serine 3-phosphatidyltransferase | H(+) + CMP + 3-sn-phosphatidyl-L-serine <-> a CDP-diacylglycerol + L-serine | intracellular | 2.7.8.8 | FCOL_12705 | -
CTP:phosphatidate cytidyltransferase | H(+) + diphosphate(3-) + a CDP-diacylglycerol <-> H(+) + a 1,2-diacylglycerol-3-phosphate + CTP(3-) | intracellular | 2.7.7.41 | FCOL_01980 or MetaCyc_GHZN_403_MONOMER | -
acyl-CoA:1-acyl-sn-glycerol-3-phosphate 2-O-acyltransferase | a 1,2-diacylglycerol-3-phosphate + CoA <-> 1-acyl-sn-glycerol 3-phosphate + acyl-CoA | intracellular | 2.3.1.51 | FCOL_09465 or FCOL_09960 or MetaCyc_GHZN_2023_MONOMER | -
acyl-CoA:sn-glycerol-3-phosphate 1-O-acyltransferase | CoA + 1-acyl-sn-glycerol 3-phosphate <-> acyl-CoA + sn-glycerol 3-phosphate(2-) | intracellular | 2.3.1.15 | - | -
sn-Glycero-3-phosphoethanolamine glycerophosphohydrolase | H2O + sn-glycero-3-phosphoethanolamine zwitterion <-> H(+) + ethanolamine + sn-glycerol 3-phosphate(2-) | intracellular | 3.1.4.2, 3.1.4.46 | FCOL_00775 | -
L-1-phosphatidylethanolamine:L-serine phosphatidyltransferase | ethanolamine + 3-sn-phosphatidyl-L-serine <-> sn-glycero-3-phosphoethanolamine zwitterion + L-serine | intracellular | 2.7.8.29 | FCOL_01985 | -
Phsophatidyl-L-serine carboxy-lyase | H(+) + 3-sn-phosphatidyl-L-serine <-> CO(2) + sn-glycero-3-phosphoethanolamine zwitterion | intracellular | 4.1.1.65 | FCOL_01985 or MetaCyc_GHZN_404_MONOMER | -
sn-Glycerol-3-phosphate:NAD+ 2-oxidoreductase | H(+) + NADH(2-) + glycerone phosphate <-> sn-glycerol 3-phosphate(2-) + NAD(+) | intracellular | 1.1.1.261, 1.1.1.8, 1.1.1.94 | FCOL_13000 or MetaCyc_GHZN_2627_MONOMER | -
sn-Glycerol-3-phosphate:NADP+ 2-oxidoreductase | H(+) + NADPH + glycerone phosphate <-> NADP(+) + sn-glycerol 3-phosphate(2-) | intracellular | 1.1.1.261, 1.1.1.94 | FCOL_13000 or MetaCyc_GHZN_2627_MONOMER | -
sn-Glycerol-3-phosphate:(acceptor) 2-oxidoreductase | H(+) + sn-glycerol 3-phosphate(2-) + FAD <-> H(+) + FADH2 + glycerone phosphate | intracellular | 1.1.5.3, 1.1.99.5 | FCOL_00400 | -
sn-Glycero-3-phosphocholine glycerophosphohydrolase | H2O + L-alpha-glycerophosphocholine <-> H(+) + sn-glycerol 3-phosphate(2-) + choline | intracellular | 3.1.4.2, 3.1.4.46 | FCOL_00775 | -
Phosphatidylcholine phosphatidohydrolase | H(+) + a 1,2-diacylglycerol-3-phosphate + choline <-> a 1,2-diacyl-sn-glycero-3-phosphocholine + H2O | intracellular | 3.1.4.4 | - | -
Phosphatidylcholine cholinephosphohydrolase | H(+) + choline phosphate + 1,2-diacyl-sn-glycerol <-> a 1,2-diacyl-sn-glycero-3-phosphocholine + H2O | intracellular | 3.1.4.3 | MetaCyc_GHZN_2202_MONOMER | -
Phosphatidylcholine 1-acylhydrolase | H(+) + 2-acylglycerophosphocholine + fatty acid anion <-> H(+) + a 1,2-diacyl-sn-glycero-3-phosphocholine + H2O | intracellular | 3.1.1.32 | - | -
Phosphatidylcholine 2-acylhydrolase | H(+) + fatty acid anion + 1-acylglycerophosphocholine <-> H(+) + a 1,2-diacyl-sn-glycero-3-phosphocholine + H2O | intracellular | 3.1.1.4 | - | -
ATP:1,2-diacylglycerol 3-phosphotransferase | H(+) + a 1,2-diacylglycerol-3-phosphate + ADP <-> ATP + 1,2-diacyl-sn-glycerol | intracellular | 2.7.1.107 | FCOL_02675 or MetaCyc_GHZN_547_MONOMER | -
1,2-diacyl-sn-glycerol 3-phosphate phosphohydrolase | 1,2-diacyl-sn-glycerol + phosphate <-> a 1,2-diacylglycerol-3-phosphate + H2O | intracellular | 3.1.3.4, 3.1.3.81 | FCOL_02675 or MetaCyc_GHZN_1810_MONOMER | -
CTP:1,2-diacyl-sn-glycerol 3-phosphotransferase | H(+) + a 1,2-diacylglycerol-3-phosphate + CDP <-> 1,2-diacyl-sn-glycerol + CTP(3-) | intracellular | 2.7.1.174 | FCOL_02675 | -
Geranylgeranyl diphosphate:sn-glyceryl phosphate geranylgeranyltransferase | diphosphate(3-) + sn-3-O-(geranylgeranyl)glycerol 1-phosphate(2-) <-> sn-glycerol 1-phosphate(2-) + Geranylgeranyl diphosphate | intracellular | 2.5.1.41 | MetaCyc_GHZN_869_MONOMER or MetaCyc_GHZN_1511_MONOMER | -

Subsystem: Glycerophospholipid metabolism